A KEGG organism pathway
Organism: Rhodovulum sp. MB263 (Prokaryotes > Bacteria > Alphaproteobacteria > Rhodovulum)
Derived from the reference map by orthology, which does not show that the pathway is active here.

Genes
- B5V46_02790: oxidoreductase [K00076; EC 1.1.1.159]
- B5V46_17095: acid-CoA ligase [K15868; EC 6.2.1.7]

The pathway described above: Secondary bile acid biosynthesis - Rhodovulum sp. MB263
KEGG pathway rhm00121
Class: Metabolism > Lipid metabolism

The secondary bile acids are derived from the primary bile acids by the enzymatic action of intestinal bacteria through the process of deconjugation and dehydroxylation. The secondary bile acids in humans include deoxycholic acid and lithocholic acid, formed from the 7alpha-dehydroxylation of cholic acid and chenodeoxycholic acid, respectively.
